Glycolysis/gluconeogenesis in Escherichia coli DEC7A
Subsystem of AGORA2 Escherichia coli DEC7A, a genome-scale metabolic model of Escherichia coli DEC7A, version 2.01. It holds 38 reactions and 71 genes.

- H2O + Salicin 6-phosphate → 2-(Hydroxymethyl)phenol + D-Glucose 6-phosphate in the cytosol. 6-phospho-beta-glucosidase (EC 3.2.1.86), encoded by WP_000110313.1 or ECDEC7A_RS07580 or WP_001363803.1 or WP_000078722.1 or ECDEC7A_RS03145 or WP_000643227.1 or WP_000012618.1 or ECDEC7A_RS14855.
- D-Glucose 6-phosphate ⇌ beta-D-glucose 6-phosphate in the cytosol. alpha-D-Glucose 6-phosphate ketol-isomerase (EC 5.3.1.9), encoded by WP_000789985.1 or ECDEC7A_RS01520.
- beta-D-glucose 6-phosphate ⇌ D-Fructose 6-phosphate in the cytosol. beta-D-Glucose 6-phosphate ketol-isomerase (EC 5.3.1.9), encoded by ECDEC7A_RS01520 or WP_000789985.1.
- ATP + D-Fructose 6-phosphate → ADP + D-Fructose 1,6-bisphosphate + H+ in the cytosol. Phosphofructokinase (EC 2.7.1.11), encoded by 868165.3.2154_23.peg or 868165.3.4708_22.peg.
- D-Fructose 1,6-bisphosphate ⇌ Dihydroxyacetone phosphate + Glyceraldehyde 3-phosphate in the cytosol. Fructose-Bisphosphate Aldolase (EC 4.1.2.13), encoded by 868165.3.2618_4.peg or 868165.3.3573_5.peg.
- Dihydroxyacetone phosphate ⇌ Glyceraldehyde 3-phosphate in the cytosol. Triose-Phosphate Isomerase (EC 5.3.1.1), encoded by 868165.3.4712_45.peg.
- Glyceraldehyde 3-phosphate + NAD+ + phosphate ⇌ 3-Phospho-D-glyceroyl phosphate + H+ + NADH in the cytosol. Glyceraldehyde-3-Phosphate Dehydrogenase (EC 1.2.1.12, 1.2.1.59), encoded by 868165.3.1816_11.peg.
- 3-Phospho-D-glyceroyl phosphate + H2O → 3-Phospho-D-glycerate + H+ + phosphate in the cytosol. Acylphosphatase (EC 3.6.1.7), encoded by ECDEC7A_RS17485.
- 3-Phospho-D-glycerate + ATP ⇌ 3-Phospho-D-glyceroyl phosphate + ADP in the cytosol. Phosphoglycerate Kinase (EC 2.7.2.3), encoded by 868165.3.3574_30.peg.
- 3-Phospho-D-glyceroyl phosphate ⇌ 2,3-bisphosphonato-D-glycerate(5-) + H+ in the cytosol. Diphosphoglyceromutase (EC 5.4.2.4), encoded by ECDEC7A_RS11970 or ECDEC7A_RS12035.
- D-Glycerate 2-phosphate ⇌ 3-Phospho-D-glycerate in the cytosol. Phosphoglycerate Mutase (EC 5.4.2.1, 5.4.2.11, 5.4.2.12), encoded by 868165.3.1131_33.peg or 868165.3.363_33.peg or 868165.3.364_33.peg or 868165.3.4308_34.peg.
- D-Fructose 1,6-bisphosphate + H2O → D-Fructose 6-phosphate + phosphate in the cytosol. Fructose-Bisphosphatase (EC 3.1.3.11), encoded by 868165.3.3583_10.peg or 868165.3.4718_10.peg or 868165.3.5059_8.peg.
- D-Glucose 6-phosphate ⇌ D-Fructose 6-phosphate in the cytosol. Glucose-6-Phosphate Isomerase (EC 5.3.1.9), encoded by 868165.3.4831_27.peg.
- beta D-Glucose 1-phosphate ⇌ beta-D-glucose 6-phosphate in the cytosol. phosphoglucomutase (EC 5.4.2.2), encoded by (WP_000775800.1 or ECDEC7A_RS15700) or (WP_000775800.1 or ECDEC7A_RS15700).
- D-Glucose 1-phosphate ⇌ D-Glucose 6-phosphate in the cytosol. Phosphoglucomutase (EC 5.4.2.2, 5.4.2.5, 5.4.2.8), encoded by (ECDEC7A_RS18885 or WP_000974363.1) or (WP_000775800.1 or ECDEC7A_RS15700).
- H2O + Salicin 6-phosphate → 2-(Hydroxymethyl)phenol + beta-D-glucose 6-phosphate in the cytosol. Salicin 6 phosphate glucohydrolase (EC 3.2.1.86), encoded by ECDEC7A_RS08780 or (WP_000078722.1 or ECDEC7A_RS03145 or ECDEC7A_RS07580 or WP_001363803.1 or WP_000110313.1 or ECDEC7A_RS14855 or WP_000643227.1 or WP_000012618.1) or (ECDEC7A_RS14855 or WP_000012618.1 or WP_000643227.1 or WP_001363803.1 or ECDEC7A_RS07580 or WP_000110313.1 or ECDEC7A_RS03145 or WP_000078722.1).
- Arbutin 6-phosphate + H2O → D-Glucose 6-phosphate + Hydroquinone in the cytosol. Arbutin 6-phosphate glucohydrolase (EC 3.2.1.86), encoded by ECDEC7A_RS14855 or WP_000643227.1 or WP_000012618.1 or ECDEC7A_RS07580 or WP_001363803.1 or WP_000110313.1 or ECDEC7A_RS03145 or WP_000078722.1.
- Arbutin 6-phosphate + H2O → beta-D-glucose 6-phosphate + Hydroquinone in the cytosol. Arbutin 6-phosphate glucohydrolase (EC 3.2.1.86), encoded by ECDEC7A_RS08780 or (ECDEC7A_RS14855 or WP_000012618.1 or WP_000643227.1 or WP_001363803.1 or ECDEC7A_RS07580 or WP_000110313.1 or ECDEC7A_RS03145 or WP_000078722.1) or (WP_000110313.1 or WP_001363803.1 or ECDEC7A_RS07580 or ECDEC7A_RS03145 or WP_000078722.1 or WP_000012618.1 or WP_000643227.1 or ECDEC7A_RS14855).
- alpha-D-Hexose 1-phosphate ⇌ alpha-D-Hexose 6-phosphate in the cytosol. alpha-D-Hexose 1-phosphate 1,6-phosphomutase, encoded by WP_000775800.1 or ECDEC7A_RS15700.
- Ethanol + NAD+ ⇌ Acetaldehyde + H+ + NADH in the cytosol. alcohol dehydrogenase (ethanol) (EC 1.1.1.1, 1.1.1.71), encoded by (ECDEC7A_RS16075 or ECDEC7A_RS04155 or ECDEC7A_RS29220 or ECDEC7A_RS00375 or ECDEC7A_RS15125 or WP_000855625.1 or WP_001385012.1 or ECDEC7A_RS20485 or WP_000737352.1) or (ECDEC7A_RS20485 or WP_000737352.1 or ECDEC7A_RS15125 or WP_000855625.1 or WP_001385012.1 or ECDEC7A_RS16075 or ECDEC7A_RS04155 or ECDEC7A_RS29220 or ECDEC7A_RS00375).
- Acetaldehyde + H2O + NAD+ → Acetate + 2 H+ + NADH in the cytosol. Aldehyde Dehydrogenase (Acetaldehyde, NAD) (EC 1.2.1.3, 1.2.1.5), encoded by WP_000115944.1 or WP_000183978.1 or WP_001075711.1 or WP_000153502.1.
- Acetate + ATP + CoA → Acetyl-CoA + AMP + Diphosphate in the cytosol. Acetyl Coenzyme A Synthetase (EC 6.2.1.1), no gene assigned.
- S-Acetyldihydrolipoamide + CoA ⇌ Acetyl-CoA + dihydrolipoamide in the cytosol. pyruvate dehydrogenase (dihydrolipoamide) reversible (EC 2.3.1.12), encoded by ECDEC7A_RS21540.
- dihydrolipoamide + NAD+ → H+ + lipoamide + NADH in the cytosol. pyruvate dehydrogenase (dihydrolipoamide dehydrogenase) (EC 1.8.1.4), encoded by ECDEC7A_RS21535 or ECDEC7A_RS21535 or ECDEC7A_RS20580.
- D-Glyceraldehyde + H2O + NAD+ → D-glycerate + 2 H+ + NADH in the cytosol. aldehyde dehydrogenase D glyceraldehyde NAD, encoded by WP_000115944.1 or WP_001075711.1 or WP_000183978.1 or WP_000153502.1.
- 6-Phospho-beta-D-glucosyl-(1,4)-D-glucose + H2O → D-Glucose 6-phosphate + D-glucose in the cytosol. 6-phospho-beta-glucosidase (EC 3.2.1.86), encoded by (WP_000078722.1 or ECDEC7A_RS03145 or WP_000110313.1 or WP_001363803.1 or ECDEC7A_RS07580 or WP_000012618.1 or WP_000643227.1 or ECDEC7A_RS14855) or (WP_000643227.1 or WP_000012618.1 or ECDEC7A_RS14855 or ECDEC7A_RS03145 or WP_000078722.1 or WP_000110313.1 or ECDEC7A_RS07580 or WP_001363803.1).
- beta D-glucose ⇌ D-glucose in the cytosol. aldose 1-epimerase (glucose), reversible (EC 5.1.3.3), encoded by (WP_001167553.1 or ECDEC7A_RS18545) or (WP_000999463.1 or ECDEC7A_RS18530).
- ATP + D-glucose → ADP + D-Glucose 6-phosphate + H+ in the cytosol. Hexokinase (D-Glucose:ATP) (EC 2.7.1.1, 2.7.1.2), encoded by WP_000170352.1 or ECDEC7A_RS10375.
- D-Glycerate 2-phosphate ⇌ H2O + Phosphoenolpyruvate in the cytosol. Enolase (EC 4.2.1.11), encoded by 868165.3.3339_3.peg.
- ADP + H+ + Phosphoenolpyruvate → ATP + Pyruvate in the cytosol. Pyruvate Kinase (EC 2.7.1.40), encoded by 868165.3.2106_36.peg or 868165.3.2297_36.peg.
- L-lactate + NAD+ ⇌ H+ + NADH + Pyruvate in the cytosol. L-Lactate Dehydrogenase (EC 1.1.1.27), encoded by ECDEC7A_RS04070 or ECDEC7A_RS04070.
- ATP + H2O + Pyruvate → AMP + 2 H+ + Phosphoenolpyruvate + phosphate in the cytosol. phosphoenolpyruvate synthase (EC 2.7.9.2), encoded by WP_000069375.1 or ECDEC7A_RS13940.
- ATP + D-Fructose 1-phosphate → ADP + D-Fructose 1,6-bisphosphate + H+ in the cytosol. fructose-1-phosphate kinase (EC 2.7.1.56), encoded by ((WP_000091263.1 or ECDEC7A_RS11400) and unknown gene) or (WP_000053415.1 or ECDEC7A_RS18540).
- D-Glucose 1-phosphate + H2O → D-glucose + phosphate in the cytosol. Glucose-1-phosphatase, irreversible, encoded by ECDEC7A_RS17320.
- ATP + D-Glucose 1-phosphate + H+ → ADP alpha-D-glucoside(2-) + Diphosphate in the cytosol. glucose-1-phosphate adenylyltransferase (EC 2.7.7.27), encoded by (WP_000253975.1 or ECDEC7A_RS04900) and unknown gene.
- ATP + beta D-glucose → ADP + beta-D-glucose 6-phosphate + H+ in the cytosol. ATPD-glucose 6-phosphotransferase (EC 2.7.1.1), encoded by ECDEC7A_RS10375 or WP_000170352.1.
- 3-Phospho-D-erythronate ⇌ H2O + Phosphoenol-4-deoxy-3-tetrulosonate in the cytosol. 3-Phospho-D-erythronate hydro-lyase, encoded by WP_001255632.1 or ECDEC7A_RS10915.
- ATP + D-Tagatose 6-phosphate → ADP + H+ + D-Tagatose 1,6-biphosphate in the cytosol. Phosphofructokinase (EC 2.7.1.11), encoded by (unknown gene and (ECDEC7A_RS11400 or WP_000091263.1)) or ECDEC7A_RS02165 or (ECDEC7A_RS18540 or WP_000053415.1).